Pentose phosphate pathway in an organism or community that the file does not name
Subsystem of TBepi4208_SEED_model (joshamilton/Hamilton_acI_2017), a genome-scale metabolic model of an organism or community that the file does not name. It holds 10 reactions and 10 genes.
The model file names no subsystems; reactions are grouped by the subsystem or pathway that their identifiers have in BiGG, VMH, KEGG or MetaCyc, so a group may be only a fragment of its pathway.

- NADP + beta-D-Glucose 6-phosphate ⇌ H+ + 6-phospho-D-glucono-1-5-lactone + NADPH in the cytosol_0. beta-D-Glucose-6-phosphate:NADP+ 1-oxoreductase (EC 1.1.1.49), encoded by TBepi4208_CDS_1902.
- H2O + 6-phospho-D-glucono-1-5-lactone → H+ + 6-Phospho-D-gluconate in the cytosol_0. 6-Phospho-D-glucono-1,5-lactone lactonohydrolase (EC 3.1.1.31), encoded by TBepi4208_CDS_1904.
- NADP + 6-Phospho-D-gluconate → CO2 + D-Ribulose5-phosphate + NADPH in the cytosol_0. 6-Phospho-D-gluconate:NADP+ 2-oxidoreductase (decarboxylating) (EC 1.1.1.44), encoded by TBepi4208_CDS_1903.
- D-Ribulose5-phosphate ⇌ D-Xylulose5-phosphate in the cytosol_0. D-Ribulose-5-phosphate 3-epimerase (EC 5.1.3.1), encoded by TBepi4208_CDS_1060.
- Sedoheptulose7-phosphate + Glyceraldehyde3-phosphate ⇌ D-Xylulose5-phosphate + ribose-5-phosphate in the cytosol_0. Sedoheptulose-7-phosphate:D-glyceraldehyde-3-phosphate (EC 2.2.1.1), encoded by TBepi4208_CDS_1821.
- ATP + ribose-5-phosphate ⇌ AMP + PRPP in the cytosol_0. ATP:D-ribose-5-phosphate pyrophosphotransferase (EC 2.7.6.1), encoded by TBepi4208_CDS_1999.
- ribose-5-phosphate ⇌ D-Ribulose5-phosphate in the cytosol_0. D-Ribose-5-phosphate ketol-isomerase (EC 5.3.1.6), encoded by TBepi4208_CDS_1074.
- 2-keto-3-deoxygluconate + ATP ⇌ 2-Keto-3-deoxy-6-phosphogluconate + ADP in the cytosol_0. ATP:2-dehydro-3-deoxy-D-gluconate 6-phosphotransferase (EC 2.7.1.45), encoded by TBepi4208_CDS_1206.
- deoxyribose-5-phosphate ⇌ Glyceraldehyde3-phosphate + Acetaldehyde in the cytosol_0. 2-Deoxy-D-ribose-5-phosphate acetaldehyde-lyase (EC 4.1.2.4), encoded by TBepi4208_CDS_1792.
- Sedoheptulose7-phosphate + Glyceraldehyde3-phosphate ⇌ D-Erythrose4-phosphate + D-fructose-6-phosphate in the cytosol_0. Sedoheptulose-7-phosphate:D-glyceraldehyde-3-phosphate (EC 2.2.1.2), encoded by TBepi4208_CDS_1822.